Butanoate metabolism in Salmonella enterica subsp enterica serovar Enteritidis str 62 1976
Subsystem of AGORA2 Salmonella enterica subsp enterica serovar Enteritidis str 62 1976, a genome-scale metabolic model of Salmonella enterica subsp enterica serovar Enteritidis str 62 1976, version 2.01. It holds 10 reactions and 10 genes.

1. (S)-3-Hydroxybutanoyl-coa[c] 3-epimerase (3HBCOAE), EC 5.1.2.3
   (S)-3-hydroxybutanoyl-CoA(4-) ⇌ (R)-3-hydroxybutanoyl-CoA(4-)  (cytosol)
   Genes: SEEE1976_RS37005 or SEEE1976_RS27450

2. (R)-3-Hydroxybutanoate:NAD+ oxidoreductase (BDH), EC 1.1.1.30
   (R)-3-hydroxybutyrate + Nicotinamide adenine dinucleotide ⇌ Acetoacetate + proton + Nicotinamide adenine dinucleotide - reduced  (cytosol)
   Genes: SEEE1976_RS35425

3. Acetyl-CoA:acetoacetyl-CoA transferase, reversible (ACACCTr), EC 2.8.3.8
   Acetoacetyl-CoA + Acetate ⇌ Acetoacetate + Acetyl-CoA  (cytosol)
   Genes: SEEE1976_RS31805 and SEEE1976_RS31805

4. acetyl-CoA: 4-hydroxybutanoate CoA transferase (ACCOAT), EC 2.8.3.-
   4-Hydroxybutanoate + Acetyl-CoA ⇌ 4-Hydroxybutyryl-CoA + Acetate  (cytosol)
   Genes: SEEE1976_RS36455

5. Acetyl-CoA:butyrate-CoA transferase, reversible (BUTCTr), EC 2.8.3.8
   Acetate + Butanoyl-CoA ⇌ Acetyl-CoA + Butyrate  (cytosol)
   Genes: SEEE1976_RS31805 and SEEE1976_RS31805

6. glutaryl-CoA dehydrogenase (GLUTCOADH2), EC 1.3.8.6
   Flavin adenine dinucleotide oxidized + glutaryl-CoA(5-) + proton → crotonoyl-CoA(4-) + Carbon dioxide + Flavin adenine dinucleotide reduced  (cytosol)

7. acyl-CoA dehydrogenase (butanoyl-CoA) (ACOAD1), EC 1.3.8.1
   crotonoyl-CoA(4-) + proton + Nicotinamide adenine dinucleotide - reduced ⇌ Butanoyl-CoA + Nicotinamide adenine dinucleotide  (cytosol)
   Genes: SEEE1976_RS43940

8. Hydroxymethylglutaryl-CoA lyase (HMGL), EC 4.1.3.4
   Hydroxymethylglutaryl-CoA → Acetoacetate + Acetyl-CoA  (cytosol)
   Genes: SEEE1976_RS36465

9. succinate-semialdehyde dehydrogenase (NAD), reversible (SSALxr), EC 1.2.1.16, 1.2.1.24
   Water + Nicotinamide adenine dinucleotide + Succinic semialdehyde ⇌ 2 proton + Nicotinamide adenine dinucleotide - reduced + Succinate  (cytosol)
   Genes: SEEE1976_RS40280 or SEEE1976_RS37745

10. succinate-semialdehyde dehydrogenase (NADP), reversible (SSALyr), EC 1.2.1.16
   Water + Nicotinamide adenine dinucleotide phosphate + Succinic semialdehyde ⇌ 2 proton + Nicotinamide adenine dinucleotide phosphate - reduced + Succinate  (cytosol)
   Genes: SEEE1976_RS34810

Genes: SEEE1976_RS37005, SEEE1976_RS27450, SEEE1976_RS31805, SEEE1976_RS36455, SEEE1976_RS43940, SEEE1976_RS35425, SEEE1976_RS36465, SEEE1976_RS40280, SEEE1976_RS37745, SEEE1976_RS34810